# Triacylglycerol Degradation TG(18:2(9Z,12Z)/22:0/18:1(11Z)) (SMP0013167, PW014031)

Organism: Arabidopsis thaliana
Category: Metabolite Pathway / Metabolic

## Summary
In higher plants, the primary seed storage reserve is triacylglycerol rather than carbohydrates. Thus, triacylglycerol degradation is an important pathway from which plants obtain energy for growth. First, triacylglycerol lipase, an enzyme localized to the oil body (storage vacuole) membrane, catalyzes the conversion of a triglyceride into a 1,2-diglyceride. Second, the predicted enzyme diglyceride lipase (coloured orange in the image) is theorized to catalyze the conversion of a 1,2-diglyceride iinto a 2-acylglycerol. Third, a 2-acylglycerol is spontaneously converted into a 1-monoglyceride. Fourth, acylhydrolase catalyzes the conversion of a 1-monoglyceride into glycerol. Fifth, glycerol kinase catalyzes the conversion of glycerol into glycerol 3-phosphate. Sixth, glycerol-3-phosphate dehydrogenase (coloured dark green in the image), localized to the mitochondrial inner membrane, catalyzes the conversion of glycerol 3-phosphate into glycerone phosphate.

## Proteins
glycerol kinase (NHO1, Q9M8L4); acylhydrolase (DSEL, O49523); glycerol 3-phosphate transporter (?, Z0Z000); glycerol-3-phosphate dehydrogenase (SDP6, Q9SS48); diglyceride lipase (?, Z0Z000); triacylglycerol lipase (SDP1, Q9LZA6)

## Metabolites
Adenosine diphosphate; Adenosine triphosphate; Behenic acid; DG(18:2(9Z,12Z)/22:0/0:0); Glycerol; Glycerol 3-phosphate; Glycerone phosphate; Hydrogen Ion; Linoleic acid; MG(0:0/22:0/0:0); MG(22:0/0:0/0:0); TG(18:2(9Z,12Z)/22:0/18:1(11Z)); Water; an electron-transfer quinone; cis-Vaccenic acid; electron-transfer quinol

## Reactions and transport
1. TG(18:2(9Z,12Z)/22:0/18:1(11Z)) + Water => DG(18:2(9Z,12Z)/22:0/0:0) + Hydrogen Ion + cis-Vaccenic acid; catalyst: triacylglycerol lipase (SDP1); EC 3.1.1.3
2. DG(18:2(9Z,12Z)/22:0/0:0) + Water => MG(0:0/22:0/0:0) + Linoleic acid + Hydrogen Ion; catalyst: diglyceride lipase (?); EC 3.1.1.34/3.1.1.79
3. MG(0:0/22:0/0:0) => MG(22:0/0:0/0:0); spontaneous
4. Water + MG(22:0/0:0/0:0) => Glycerol + Hydrogen Ion + Behenic acid; catalyst: acylhydrolase (DSEL); EC 3.1.1.23
5. Glycerol + Adenosine triphosphate <=> Adenosine diphosphate + Hydrogen Ion + Glycerol 3-phosphate; catalyst: glycerol kinase (NHO1); EC 2.7.1.30
6. Transport: Glycerol 3-phosphate [Cytosol] => Glycerol 3-phosphate [Mitochondrial Inner Membrane]; transporter: glycerol 3-phosphate transporter (?)
7. Glycerol 3-phosphate + an electron-transfer quinone => Glycerone phosphate + electron-transfer quinol; catalyst: glycerol-3-phosphate dehydrogenase (SDP6); EC 1.1.5.3

## Linked pathways
diacylglycerol and triacylglycerol biosynthesis via TG(18:2(9Z,12Z)/22:0/18:1(11Z))

## References
PMID 22303259, PMID 21477884, PMID 14756771, PMID 12586344, PMID 11130712, PMID 27862469, PMID 11130713